Sty_STM_v1.0 (opencobra/cobratoolbox): Folate Metabolism
Organism: Salmonella enterica subsp. enterica serovar Typhimurium str. LT2
6 reactions and 7 genes.

1. formyltetrahydrofolate deformylase (FTHFD), EC 3.5.1.10
   H2O + 10-Formyltetrahydrofolate -> H + Formate + 5-6-7-8-Tetrahydrofolate  (cytosol)
   Genes: purU [STM1756]

2. Glycine Cleavage System (GLYCL), EC 1.4.4.2, 1.8.1.4, 2.1.2.10
   Nicotinamide-adenine-dinucleotide + 5-6-7-8-Tetrahydrofolate + Glycine -> Ammonium + 5-10-Methylenetetrahydrofolate + CO2 + Nicotinamide-adenine-dinucleotide-reduced  (cytosol)
   Genes: gcvH [STM3054] and gcvP [STM3053] and gcvT [STM3055] and lpdA [STM0154]

3. methylenetetrahydrofolate dehydrogenase NADP (MTHFD), EC 1.5.1.5
   5-10-Methylenetetrahydrofolate + Nicotinamide-adenine-dinucleotide-phosphate <-> Nicotinamide-adenine-dinucleotide-phosphate-reduced + 5-10-Methenyltetrahydrofolate  (cytosol)
   Genes: folD [STM0542]

4. methenyltetrahydrofolate cyclohydrolase (MTHFC), EC 1.5.1.15, 3.5.4.9
   5-10-Methenyltetrahydrofolate + H2O <-> H + 10-Formyltetrahydrofolate  (cytosol)
   Genes: folD [STM0542]

5. 5 10 methylenetetrahydrofolate reductase NADH (MTHFR2), EC 1.5.1.20
   2 H + 5-10-Methylenetetrahydrofolate + Nicotinamide-adenine-dinucleotide-reduced -> 5-Methyltetrahydrofolate + Nicotinamide-adenine-dinucleotide  (cytosol)
   Genes: metF [STM4105]

6. Glycolaldehyde dehydrogenase (GCALDD), EC 1.2.1.21
   Nicotinamide-adenine-dinucleotide + Glycolaldehyde + H2O -> 2 H + Nicotinamide-adenine-dinucleotide-reduced + Glycolate  (cytosol)

Genes: purU, gcvH, gcvP, gcvT, lpdA, folD, metF